Metabolic pathways - Streptomyces xanthophaeus (part 1 of 9)
KEGG pathway sxt01100
Organism: Streptomyces xanthophaeus (Prokaryotes > Bacteria > Actinomycetota > Streptomyces)
Derived from the reference map by orthology, which does not show that the pathway is active here.
Class: Pathway map

beta-Oxidation (module M00087, complete in this genome)
1. Palmitoyl-CoA <=> trans-Hexadec-2-enoyl-CoA. Palmitoyl-CoA + FAD <=> trans-Hexadec-2-enoyl-CoA + FADH2 (R01279, EC 1.3.8.7, 1.3.8.8). Catalysed by acyl-CoA dehydrogenase: acrC_1 (KPP03845_100347), carC (KPP03845_100348), KPP03845_100804, KPP03845_101386, bbsG_1 (KPP03845_101404), bbsG_2 (KPP03845_101921), KPP03845_105644; long-chain-acyl-CoA dehydrogenase: acrC_2 (KPP03845_102926), mmgC_5 (KPP03845_106104).
2. trans-Hexadec-2-enoyl-CoA <=> (S)-3-Hydroxyhexadecanoyl-CoA. (S)-3-Hydroxyhexadecanoyl-CoA <=> trans-Hexadec-2-enoyl-CoA + H2O (R04738, EC 4.2.1.17). Catalysed by enoyl-CoA hydratase: KPP03845_105186, echA8 (KPP03845_106584); 3-hydroxyacyl-CoA dehydrogenase / enoyl-CoA hydratase / 3-hydroxybutyryl-CoA epimerase: fadJ_2 (KPP03845_106106).
3. (S)-3-Hydroxyhexadecanoyl-CoA <=> 3-Oxopalmitoyl-CoA. (S)-3-Hydroxyhexadecanoyl-CoA + NAD+ <=> 3-Oxopalmitoyl-CoA + NADH + H+ (R04737, EC 1.1.1.35). Catalysed by 3-hydroxyacyl-CoA dehydrogenase / enoyl-CoA hydratase / 3-hydroxybutyryl-CoA epimerase: fadJ_2.
4. 3-Oxopalmitoyl-CoA <=> Tetradecanoyl-CoA + Acetyl-CoA. Tetradecanoyl-CoA + Acetyl-CoA <=> CoA + 3-Oxopalmitoyl-CoA (R03991, EC 2.3.1.16). Catalysed by acetyl-CoA acyltransferase: fadA5_1 (KPP03845_102241), fadA5_2 (KPP03845_102562), pcaF (KPP03845_102530), paaJ_1 (KPP03845_105685).
5. Tetradecanoyl-CoA <=> trans-Tetradec-2-enoyl-CoA. Tetradecanoyl-CoA + FAD <=> trans-Tetradec-2-enoyl-CoA + FADH2 (R03990, EC 1.3.8.7, 1.3.8.8). Catalysed by acyl-CoA dehydrogenase: acrC_1, carC, KPP03845_100804, KPP03845_101386, bbsG_1, bbsG_2, KPP03845_105644; long-chain-acyl-CoA dehydrogenase: acrC_2, mmgC_5.
6. trans-Tetradec-2-enoyl-CoA <=> (S)-3-Hydroxytetradecanoyl-CoA. (S)-3-Hydroxytetradecanoyl-CoA <=> trans-Tetradec-2-enoyl-CoA + H2O (R04740, EC 4.2.1.17). Catalysed by enoyl-CoA hydratase: KPP03845_105186, echA8; 3-hydroxyacyl-CoA dehydrogenase / enoyl-CoA hydratase / 3-hydroxybutyryl-CoA epimerase: fadJ_2.
7. (S)-3-Hydroxytetradecanoyl-CoA <=> 3-Oxotetradecanoyl-CoA. (S)-3-Hydroxytetradecanoyl-CoA + NAD+ <=> 3-Oxotetradecanoyl-CoA + NADH (R04739, EC 1.1.1.35). Catalysed by 3-hydroxyacyl-CoA dehydrogenase / enoyl-CoA hydratase / 3-hydroxybutyryl-CoA epimerase: fadJ_2.
8. 3-Oxotetradecanoyl-CoA <=> Lauroyl-CoA + Acetyl-CoA. Lauroyl-CoA + Acetyl-CoA <=> CoA + 3-Oxotetradecanoyl-CoA (R03858, EC 2.3.1.16). Catalysed by acetyl-CoA acyltransferase: fadA5_1, fadA5_2, pcaF, paaJ_1.
9. Lauroyl-CoA <=> 2-trans-Dodecenoyl-CoA. Lauroyl-CoA + FAD <=> 2-trans-Dodecenoyl-CoA + FADH2 (R03857, EC 1.3.8.7, 1.3.8.8). Catalysed by acyl-CoA dehydrogenase: acrC_1, carC, KPP03845_100804, KPP03845_101386, bbsG_1, bbsG_2, KPP03845_105644; long-chain-acyl-CoA dehydrogenase: acrC_2, mmgC_5.
10. 2-trans-Dodecenoyl-CoA <=> (S)-3-Hydroxydodecanoyl-CoA. (S)-3-Hydroxydodecanoyl-CoA <=> 2-trans-Dodecenoyl-CoA + H2O (R04170, EC 4.2.1.17). Catalysed by enoyl-CoA hydratase: KPP03845_105186, echA8; 3-hydroxyacyl-CoA dehydrogenase / enoyl-CoA hydratase / 3-hydroxybutyryl-CoA epimerase: fadJ_2.
11. (S)-3-Hydroxydodecanoyl-CoA <=> 3-Oxododecanoyl-CoA. (S)-3-Hydroxydodecanoyl-CoA + NAD+ <=> 3-Oxododecanoyl-CoA + NADH + H+ (R04741, EC 1.1.1.35). Catalysed by 3-hydroxyacyl-CoA dehydrogenase / enoyl-CoA hydratase / 3-hydroxybutyryl-CoA epimerase: fadJ_2.
12. 3-Oxododecanoyl-CoA <=> Decanoyl-CoA + Acetyl-CoA. Decanoyl-CoA + Acetyl-CoA <=> CoA + 3-Oxododecanoyl-CoA (R04742, EC 2.3.1.16). Catalysed by acetyl-CoA acyltransferase: fadA5_1, fadA5_2, pcaF, paaJ_1.
13. Decanoyl-CoA <=> trans-Dec-2-enoyl-CoA. Decanoyl-CoA + FAD <=> trans-Dec-2-enoyl-CoA + FADH2 (R04754, EC 1.3.8.7, 1.3.8.8). Catalysed by acyl-CoA dehydrogenase: acrC_1, carC, KPP03845_100804, KPP03845_101386, bbsG_1, bbsG_2, KPP03845_105644; long-chain-acyl-CoA dehydrogenase: acrC_2, mmgC_5.
14. trans-Dec-2-enoyl-CoA <=> (S)-Hydroxydecanoyl-CoA. (S)-Hydroxydecanoyl-CoA <=> trans-Dec-2-enoyl-CoA + H2O (R04744, EC 4.2.1.17). Catalysed by enoyl-CoA hydratase: KPP03845_105186, echA8; 3-hydroxyacyl-CoA dehydrogenase / enoyl-CoA hydratase / 3-hydroxybutyryl-CoA epimerase: fadJ_2.
15. (S)-Hydroxydecanoyl-CoA <=> 3-Oxodecanoyl-CoA. Reaction R04743. No gene is listed for this step.
16. 3-Oxodecanoyl-CoA <=> Octanoyl-CoA + Acetyl-CoA. Octanoyl-CoA + Acetyl-CoA <=> CoA + 3-Oxodecanoyl-CoA (R03778, EC 2.3.1.16). Catalysed by acetyl-CoA acyltransferase: fadA5_1, fadA5_2, pcaF, paaJ_1.
17. Octanoyl-CoA <=> trans-Oct-2-enoyl-CoA. Octanoyl-CoA + FAD <=> trans-Oct-2-enoyl-CoA + FADH2 (R03777, EC 1.3.8.7, 1.3.8.8). Catalysed by acyl-CoA dehydrogenase: acrC_1, carC, KPP03845_100804, KPP03845_101386, bbsG_1, bbsG_2, KPP03845_105644; long-chain-acyl-CoA dehydrogenase: acrC_2, mmgC_5.
18. trans-Oct-2-enoyl-CoA <=> (S)-3-Hydroxyoctanoyl-CoA. (S)-3-Hydroxyoctanoyl-CoA <=> trans-Oct-2-enoyl-CoA + H2O (R04746, EC 4.2.1.17). Catalysed by enoyl-CoA hydratase: KPP03845_105186, echA8; 3-hydroxyacyl-CoA dehydrogenase / enoyl-CoA hydratase / 3-hydroxybutyryl-CoA epimerase: fadJ_2.
19. (S)-3-Hydroxyoctanoyl-CoA <=> 3-Oxooctanoyl-CoA. (S)-3-Hydroxyoctanoyl-CoA + NAD+ <=> 3-Oxooctanoyl-CoA + NADH + H+ (R04745, EC 1.1.1.35). Catalysed by 3-hydroxyacyl-CoA dehydrogenase / enoyl-CoA hydratase / 3-hydroxybutyryl-CoA epimerase: fadJ_2.
20. 3-Oxooctanoyl-CoA <=> Hexanoyl-CoA + Acetyl-CoA. Hexanoyl-CoA + Acetyl-CoA <=> CoA + 3-Oxooctanoyl-CoA (R04747, EC 2.3.1.16). Catalysed by acetyl-CoA acyltransferase: fadA5_1, fadA5_2, pcaF, paaJ_1.
21. Hexanoyl-CoA <=> trans-Hex-2-enoyl-CoA. Hexanoyl-CoA + FAD <=> trans-Hex-2-enoyl-CoA + FADH2 (R04751, EC 1.3.8.7, 1.3.8.8). Catalysed by acyl-CoA dehydrogenase: acrC_1, carC, KPP03845_100804, KPP03845_101386, bbsG_1, bbsG_2, KPP03845_105644; long-chain-acyl-CoA dehydrogenase: acrC_2, mmgC_5.
22. trans-Hex-2-enoyl-CoA <=> (S)-Hydroxyhexanoyl-CoA. (S)-Hydroxyhexanoyl-CoA <=> trans-Hex-2-enoyl-CoA + H2O (R04749, EC 4.2.1.17). Catalysed by enoyl-CoA hydratase: KPP03845_105186, echA8; 3-hydroxyacyl-CoA dehydrogenase / enoyl-CoA hydratase / 3-hydroxybutyryl-CoA epimerase: fadJ_2.
23. (S)-Hydroxyhexanoyl-CoA <=> 3-Oxohexanoyl-CoA. (S)-Hydroxyhexanoyl-CoA + NAD+ <=> 3-Oxohexanoyl-CoA + NADH + H+ (R04748, EC 1.1.1.35). Catalysed by 3-hydroxyacyl-CoA dehydrogenase / enoyl-CoA hydratase / 3-hydroxybutyryl-CoA epimerase: fadJ_2.
24. 3-Oxohexanoyl-CoA <=> Butanoyl-CoA + Acetyl-CoA. Acetyl-CoA + Butanoyl-CoA <=> CoA + 3-Oxohexanoyl-CoA (R01177, EC 2.3.1.16, 2.3.1.9). Catalysed by acetyl-CoA C-acetyltransferase: KPP03845_101058, fadA5_1, fadA5_2, fadA_1 (KPP03845_103183), KPP03845_105132, fadA_2 (KPP03845_106105); acetyl-CoA acyltransferase: fadA5_1, fadA5_2, pcaF, paaJ_1.
25. Butanoyl-CoA <=> Crotonoyl-CoA. Butanoyl-CoA + FAD <=> FADH2 + Crotonoyl-CoA (R01175, EC 1.3.8.7). Catalysed by acyl-CoA dehydrogenase: acrC_1, carC, KPP03845_100804, KPP03845_101386, bbsG_1, bbsG_2, KPP03845_105644.
26. Crotonoyl-CoA <=> (S)-3-Hydroxybutanoyl-CoA. (S)-3-Hydroxybutanoyl-CoA <=> Crotonoyl-CoA + H2O (R03026, EC 4.2.1.17). Catalysed by enoyl-CoA hydratase: KPP03845_105186, echA8; 3-hydroxyacyl-CoA dehydrogenase / enoyl-CoA hydratase / 3-hydroxybutyryl-CoA epimerase: fadJ_2.
27. (S)-3-Hydroxybutanoyl-CoA <=> Acetoacetyl-CoA. (S)-3-Hydroxybutanoyl-CoA + NAD+ <=> Acetoacetyl-CoA + NADH + H+ (R01975, EC 1.1.1.35). Catalysed by 3-hydroxyacyl-CoA dehydrogenase / enoyl-CoA hydratase / 3-hydroxybutyryl-CoA epimerase: fadJ_2.
28. Acetoacetyl-CoA <=> Acetyl-CoA. 2 Acetyl-CoA <=> CoA + Acetoacetyl-CoA (R00238, EC 2.3.1.16, 2.3.1.9). Catalysed by acetyl-CoA C-acetyltransferase: KPP03845_101058, fadA5_1, fadA5_2, fadA_1, KPP03845_105132, fadA_2; acetyl-CoA acyltransferase: fadA5_1, fadA5_2, pcaF, paaJ_1.

Citrate cycle (TCA cycle, Krebs cycle) (module M00009, complete in this genome)
1. Acetyl-CoA + Oxaloacetate <=> Citrate. Citrate + CoA <=> Acetyl-CoA + H2O + Oxaloacetate (R00351, EC 2.3.3.1). Catalysed by citrate synthase: gltA2 (KPP03845_102907), citA_1 (KPP03845_104302), citZ (KPP03845_105537), citA_2 (KPP03845_105538).
2. Citrate <=> Isocitrate. Citrate <=> cis-Aconitate + H2O (R01325, EC 4.2.1.3). Catalysed by aconitate hydratase: acnA (KPP03845_105671). Then: Isocitrate <=> cis-Aconitate + H2O (R01900, EC 4.2.1.3). Catalysed by aconitate hydratase: acnA. Alternatively: Citrate <=> Isocitrate (R01324, EC 4.2.1.3). Catalysed by aconitate hydratase: acnA.
3. Isocitrate <=> 2-Oxoglutarate. Isocitrate + NADP+ <=> Oxalosuccinate + NADPH + H+ (R01899, EC 1.1.1.42). Catalysed by isocitrate dehydrogenase: icd (KPP03845_106176). Then: Oxalosuccinate <=> 2-Oxoglutarate + CO2 (R00268, EC 1.1.1.42). Catalysed by isocitrate dehydrogenase: icd. Alternatively: Isocitrate + NADP+ <=> 2-Oxoglutarate + CO2 + NADPH + H+ (R00267, EC 1.1.1.42). Catalysed by isocitrate dehydrogenase: icd.
4. 2-Oxoglutarate + Enzyme N6-(lipoyl)lysine => [Dihydrolipoyllysine-residue succinyltransferase] S-succinyldihydrolipoyllysine. 2-Oxoglutarate + Thiamin diphosphate <=> 3-Carboxy-1-hydroxypropyl-ThPP + CO2 (R00621, EC 1.2.4.2). Catalysed by multifunctional 2-oxoglutarate metabolism enzyme: kgd (KPP03845_105052). Then: 3-Carboxy-1-hydroxypropyl-ThPP + Enzyme N6-(lipoyl)lysine <=> [Dihydrolipoyllysine-residue succinyltransferase] S-succinyldihydrolipoyllysine + Thiamin diphosphate (R03316, EC 1.2.4.2). Catalysed by multifunctional 2-oxoglutarate metabolism enzyme: kgd. Alternatively: 2-Oxoglutarate + Enzyme N6-(lipoyl)lysine <=> [Dihydrolipoyllysine-residue succinyltransferase] S-succinyldihydrolipoyllysine + CO2 (R01700, EC 1.2.4.2). Catalysed by multifunctional 2-oxoglutarate metabolism enzyme: kgd.
5. [Dihydrolipoyllysine-residue succinyltransferase] S-succinyldihydrolipoyllysine => Succinyl-CoA + Enzyme N6-(dihydrolipoyl)lysine. Succinyl-CoA + Enzyme N6-(dihydrolipoyl)lysine <=> CoA + [Dihydrolipoyllysine-residue succinyltransferase] S-succinyldihydrolipoyllysine (R02570, EC 2.3.1.61). Catalysed by multifunctional 2-oxoglutarate metabolism enzyme: kgd.
6. Enzyme N6-(dihydrolipoyl)lysine <=> Enzyme N6-(lipoyl)lysine. Enzyme N6-(dihydrolipoyl)lysine + NAD+ <=> Enzyme N6-(lipoyl)lysine + NADH + H+ (R07618, EC 1.8.1.4). Catalysed by dihydrolipoyl dehydrogenase: pdhD (KPP03845_102426).
- Alternative to steps 4-5: 2-Oxoglutarate <=> Succinyl-CoA. 2 Reduced ferredoxin + Succinyl-CoA + CO2 + 2 H+ <=> 2 Oxidized ferredoxin + 2-Oxoglutarate + CoA (R01197, EC 1.2.7.11, 1.2.7.3). Catalysed by 2-oxoglutarate/2-oxoacid ferredoxin oxidoreductase subunit alpha: korA (KPP03845_104433); 2-oxoglutarate/2-oxoacid ferredoxin oxidoreductase subunit beta: korB (KPP03845_104432).
7. Succinyl-CoA <=> Succinate. ATP + Succinate + CoA <=> ADP + Orthophosphate + Succinyl-CoA (R00405, EC 6.2.1.5). Catalysed by succinyl-CoA synthetase alpha subunit: sucD (KPP03845_104603); succinyl-CoA synthetase beta subunit: sucC (KPP03845_104602).
8. Succinate <=> Fumarate. Quinone + Succinate <=> Hydroquinone + Fumarate (R02164, EC 1.3.5.1). Catalysed by succinate dehydrogenase flavoprotein subunit: sdhA_1 (KPP03845_104638), sdhA_2 (KPP03845_104872), frdA (KPP03845_106329); succinate dehydrogenase iron-sulfur subunit: sdhB (KPP03845_104637), frdB_1 (KPP03845_104871), frdB_2 (KPP03845_106330); succinate dehydrogenase cytochrome b subunit: sdhC (KPP03845_104640), KPP03845_106328; succinate dehydrogenase membrane anchor subunit: KPP03845_104639.
9. Fumarate <=> (S)-Malate. (S)-Malate <=> Fumarate + H2O (R01082, EC 4.2.1.2). Catalysed by fumarate hydratase, class I: fumB (KPP03845_104815); fumarate hydratase, class II: fumC (KPP03845_104810).
10. (S)-Malate <=> Oxaloacetate. (S)-Malate + NAD+ <=> Oxaloacetate + NADH + H+ (R00342, EC 1.1.1.37). Catalysed by malate dehydrogenase: mdh (KPP03845_104612).

Pentose phosphate pathway (Pentose phosphate cycle) (module M00004, complete in this genome)
1. beta-D-Glucose 6-phosphate <=> D-Glucono-1,5-lactone 6-phosphate. beta-D-Glucose 6-phosphate + NADP+ <=> D-Glucono-1,5-lactone 6-phosphate + NADPH + H+ (R02736, EC 1.1.1.363, 1.1.1.49). Catalysed by glucose-6-phosphate 1-dehydrogenase: zwf2 (KPP03845_102148). Alternatively: beta-D-Glucose 6-phosphate + NAD+ <=> D-Glucono-1,5-lactone 6-phosphate + NADH + H+ (R10907, EC 1.1.1.363). Catalysed by glucose-6-phosphate 1-dehydrogenase: zwf2.
2. D-Glucono-1,5-lactone 6-phosphate <=> 6-Phospho-D-gluconate. D-Glucono-1,5-lactone 6-phosphate + H2O <=> 6-Phospho-D-gluconate (R02035, EC 3.1.1.31). Catalysed by 6-phosphogluconolactonase: pgl_2 (KPP03845_102150).
3. 6-Phospho-D-gluconate <=> D-Ribulose 5-phosphate. 6-Phospho-D-gluconate + NADP+ <=> D-Ribulose 5-phosphate + CO2 + NADPH + H+ (R01528, EC 1.1.1.44). Catalysed by 6-phosphogluconate dehydrogenase: KPP03845_103864, gndA (KPP03845_106295). Alternatively: 6-Phospho-D-gluconate + NAD+ <=> D-Ribulose 5-phosphate + CO2 + NADH + H+ (R10221, EC 1.1.1.343). Catalysed by 6-phosphogluconate dehydrogenase: KPP03845_103864, gndA.
4. D-Ribulose 5-phosphate <=> D-Xylulose 5-phosphate (R01529, EC 5.1.3.1). Catalysed by ribulose-phosphate 3-epimerase: rpe (KPP03845_101707).
5. From the product of step 3: D-Ribulose 5-phosphate <=> D-Ribose 5-phosphate. D-Ribose 5-phosphate <=> D-Ribulose 5-phosphate (R01056, EC 5.3.1.6). Catalysed by ribose 5-phosphate isomerase B: rpiB (KPP03845_102800).
6. D-Ribose 5-phosphate + D-Xylulose 5-phosphate <=> Sedoheptulose 7-phosphate + D-Glyceraldehyde 3-phosphate. Sedoheptulose 7-phosphate + D-Glyceraldehyde 3-phosphate <=> D-Ribose 5-phosphate + D-Xylulose 5-phosphate (R01641, EC 2.2.1.1). Catalysed by transketolase: tkt (KPP03845_102146), fas3 (KPP03845_106157), fas2_2 (KPP03845_106158).
7. Sedoheptulose 7-phosphate + D-Glyceraldehyde 3-phosphate <=> D-Erythrose 4-phosphate + D-Fructose 6-phosphate (R08575, EC 2.2.1.2). Catalysed by transaldolase: tal_1 (KPP03845_102147).
8. D-Erythrose 4-phosphate + D-Xylulose 5-phosphate <=> D-Fructose 6-phosphate + D-Glyceraldehyde 3-phosphate. D-Fructose 6-phosphate + D-Glyceraldehyde 3-phosphate <=> D-Erythrose 4-phosphate + D-Xylulose 5-phosphate (R01067, EC 2.2.1.1). Catalysed by transketolase: tkt, fas3, fas2_2.
9. D-Fructose 6-phosphate <=> alpha-D-Glucose 6-phosphate. alpha-D-Glucose 6-phosphate <=> D-Fructose 6-phosphate (R13199, EC 5.3.1.9). Catalysed by glucose-6-phosphate isomerase: pgi (KPP03845_102151).
10. alpha-D-Glucose 6-phosphate <=> beta-D-Glucose 6-phosphate (R02739, EC 5.3.1.9). Catalysed by glucose-6-phosphate isomerase: pgi.

Valine/isoleucine biosynthesis, pyruvate => valine / 2-oxobutanoate => isoleucine (module M00019, complete in this genome)
1. Pyruvate <=> (S)-2-Acetolactate. (S)-2-Acetolactate + CO2 <=> 2 Pyruvate (R00226, EC 2.2.1.6). Catalysed by acetolactate synthase I/II/III large subunit: ilvB (KPP03845_102921), ilvB1 (KPP03845_105244); acetolactate synthase I/III small subunit: ilvH (KPP03845_105245).
2. (S)-2-Acetolactate <=> 3-Hydroxy-3-methyl-2-oxobutanoic acid (R05071, EC 1.1.1.86). Catalysed by ketol-acid reductoisomerase: ilvC (KPP03845_105246).
3. 3-Hydroxy-3-methyl-2-oxobutanoic acid => (R)-2,3-Dihydroxy-3-methylbutanoate. (R)-2,3-Dihydroxy-3-methylbutanoate + NADP+ <=> 3-Hydroxy-3-methyl-2-oxobutanoic acid + NADPH + H+ (R04440, EC 1.1.1.86). Catalysed by ketol-acid reductoisomerase: ilvC.
- Alternative to steps 2-3: (S)-2-Acetolactate => (R)-2,3-Dihydroxy-3-methylbutanoate. (R)-2,3-Dihydroxy-3-methylbutanoate + NADP+ <=> (S)-2-Acetolactate + NADPH + H+ (R04439, EC 1.1.1.86). Catalysed by ketol-acid reductoisomerase: ilvC.
4. (R)-2,3-Dihydroxy-3-methylbutanoate <=> 3-Methyl-2-oxobutanoic acid. (R)-2,3-Dihydroxy-3-methylbutanoate <=> 3-Methyl-2-oxobutanoic acid + H2O (R04441, EC 4.2.1.9). Catalysed by dihydroxy-acid dehydratase: ilvD (KPP03845_103467).
5. 3-Methyl-2-oxobutanoic acid <=> L-Valine. L-Valine + 2-Oxoglutarate <=> 3-Methyl-2-oxobutanoic acid + L-Glutamate (R01214, EC 2.6.1.42). Catalysed by branched-chain amino acid aminotransferase: dat_1 (KPP03845_101784), ilvE (KPP03845_105266).
6. New starting compound: 2-Oxobutanoate <=> (S)-2-Aceto-2-hydroxybutanoate. Pyruvate + 2-Oxobutanoate <=> (S)-2-Aceto-2-hydroxybutanoate + CO2 (R08648, EC 2.2.1.6). Catalysed by acetolactate synthase I/II/III large subunit: ilvB, ilvB1; acetolactate synthase I/III small subunit: ilvH.
7. (S)-2-Aceto-2-hydroxybutanoate <=> (R)-3-Hydroxy-3-methyl-2-oxopentanoate (R05069, EC 1.1.1.86). Catalysed by ketol-acid reductoisomerase: ilvC.
8. (R)-3-Hydroxy-3-methyl-2-oxopentanoate => (R)-2,3-Dihydroxy-3-methylpentanoate. (R)-2,3-Dihydroxy-3-methylpentanoate + NADP+ <=> (R)-3-Hydroxy-3-methyl-2-oxopentanoate + NADPH + H+ (R05068, EC 1.1.1.86). Catalysed by ketol-acid reductoisomerase: ilvC.
9. (R)-2,3-Dihydroxy-3-methylpentanoate <=> (S)-3-Methyl-2-oxopentanoic acid. (R)-2,3-Dihydroxy-3-methylpentanoate <=> (S)-3-Methyl-2-oxopentanoic acid + H2O (R05070, EC 4.2.1.9). Catalysed by dihydroxy-acid dehydratase: ilvD.
10. (S)-3-Methyl-2-oxopentanoic acid <=> L-Isoleucine. L-Isoleucine + 2-Oxoglutarate <=> (S)-3-Methyl-2-oxopentanoic acid + L-Glutamate (R02199, EC 2.6.1.42). Catalysed by branched-chain amino acid aminotransferase: dat_1, ilvE.

De novo purine biosynthesis, PRPP + glutamine => IMP (module M00048, complete in this genome)
1. 5-Phospho-alpha-D-ribose 1-diphosphate + L-Glutamine <=> 5-Phosphoribosylamine. 5-Phosphoribosylamine + Diphosphate + L-Glutamate <=> L-Glutamine + 5-Phospho-alpha-D-ribose 1-diphosphate + H2O (R01072, EC 2.4.2.14). Catalysed by amidophosphoribosyltransferase: purF (KPP03845_104038).
2. 5-Phosphoribosylamine <=> 5'-Phosphoribosylglycinamide. ATP + 5-Phosphoribosylamine + Glycine <=> ADP + Orthophosphate + 5'-Phosphoribosylglycinamide (R04144, EC 6.3.4.13). Catalysed by phosphoribosylamine---glycine ligase: purD (KPP03845_104021).
3. 5'-Phosphoribosylglycinamide <=> 5'-Phosphoribosyl-N-formylglycinamide. 10-Formyltetrahydrofolate + 5'-Phosphoribosylglycinamide <=> Tetrahydrofolate + 5'-Phosphoribosyl-N-formylglycinamide (R04325, EC 2.1.2.2). Catalysed by phosphoribosylglycinamide formyltransferase 1: purN (KPP03845_104607).
4. 5'-Phosphoribosyl-N-formylglycinamide <=> 2-(Formamido)-N1-(5'-phosphoribosyl)acetamidine. ATP + 5'-Phosphoribosyl-N-formylglycinamide + L-Glutamine + H2O <=> ADP + Orthophosphate + 2-(Formamido)-N1-(5'-phosphoribosyl)acetamidine + L-Glutamate (R04463, EC 6.3.5.3). Catalysed by phosphoribosylformylglycinamidine synthase subunit PurS: purS (KPP03845_104030); phosphoribosylformylglycinamidine synthase subunit PurQ / glutaminase: purQ (KPP03845_104031); phosphoribosylformylglycinamidine synthase subunit PurL: purL (KPP03845_104032).
5. 2-(Formamido)-N1-(5'-phosphoribosyl)acetamidine <=> Aminoimidazole ribotide. ATP + 2-(Formamido)-N1-(5'-phosphoribosyl)acetamidine <=> ADP + Orthophosphate + Aminoimidazole ribotide (R04208, EC 6.3.3.1). Catalysed by phosphoribosylformylglycinamidine cyclo-ligase: purM (KPP03845_104039).
6. Aminoimidazole ribotide <=> 5-Carboxyamino-1-(5-phospho-D-ribosyl)imidazole. ATP + Aminoimidazole ribotide + HCO3- <=> ADP + Orthophosphate + 5-Carboxyamino-1-(5-phospho-D-ribosyl)imidazole (R07404, EC 6.3.4.18). Catalysed by 5-(carboxyamino)imidazole ribonucleotide synthase: purK (KPP03845_103165).
7. 5-Carboxyamino-1-(5-phospho-D-ribosyl)imidazole <=> 1-(5-Phospho-D-ribosyl)-5-amino-4-imidazolecarboxylate (R07405, EC 5.4.99.18). Catalysed by 5-(carboxyamino)imidazole ribonucleotide mutase: purE (KPP03845_103164).
8. 1-(5-Phospho-D-ribosyl)-5-amino-4-imidazolecarboxylate <=> 1-(5'-Phosphoribosyl)-5-amino-4-(N-succinocarboxamide)-imidazole. ATP + 1-(5-Phospho-D-ribosyl)-5-amino-4-imidazolecarboxylate + L-Aspartate <=> ADP + Orthophosphate + 1-(5'-Phosphoribosyl)-5-amino-4-(N-succinocarboxamide)-imidazole (R04591, EC 6.3.2.6). Catalysed by phosphoribosylaminoimidazole-succinocarboxamide synthase: purC (KPP03845_104024).
9. 1-(5'-Phosphoribosyl)-5-amino-4-(N-succinocarboxamide)-imidazole <=> 1-(5'-Phosphoribosyl)-5-amino-4-imidazolecarboxamide. 1-(5'-Phosphoribosyl)-5-amino-4-(N-succinocarboxamide)-imidazole <=> Fumarate + 1-(5'-Phosphoribosyl)-5-amino-4-imidazolecarboxamide (R04559, EC 4.3.2.2). Catalysed by adenylosuccinate lyase: purB (KPP03845_101476).
10. 1-(5'-Phosphoribosyl)-5-amino-4-imidazolecarboxamide <=> 1-(5'-Phosphoribosyl)-5-formamido-4-imidazolecarboxamide. 10-Formyltetrahydrofolate + 1-(5'-Phosphoribosyl)-5-amino-4-imidazolecarboxamide <=> Tetrahydrofolate + 1-(5'-Phosphoribosyl)-5-formamido-4-imidazolecarboxamide (R04560, EC 2.1.2.3). Catalysed by phosphoribosylaminoimidazolecarboxamide formyltransferase / IMP cyclohydrolase: purH (KPP03845_104608).
11. 1-(5'-Phosphoribosyl)-5-formamido-4-imidazolecarboxamide <=> IMP. IMP + H2O <=> 1-(5'-Phosphoribosyl)-5-formamido-4-imidazolecarboxamide (R01127, EC 3.5.4.10). Catalysed by phosphoribosylaminoimidazolecarboxamide formyltransferase / IMP cyclohydrolase: purH.

Glycolysis (Embden-Meyerhof pathway), glucose => pyruvate (module M00001, complete in this genome)
1. alpha-D-Glucose <=> alpha-D-Glucose 6-phosphate. ATP + alpha-D-Glucose <=> ADP + alpha-D-Glucose 6-phosphate (R01786, EC 2.7.1.2). Catalysed by glucokinase: glkA_1 (KPP03845_102374), glcK (KPP03845_104200), nanK (KPP03845_105483), glkA_2 (KPP03845_105918). Alternatively: Polyphosphate + alpha-D-Glucose <=> Polyphosphate + alpha-D-Glucose 6-phosphate (R02189, EC 2.7.1.63). Catalysed by polyphosphate glucokinase: ppgK (KPP03845_104825).
2. alpha-D-Glucose 6-phosphate <=> D-Fructose 6-phosphate. Reaction R13199 (pgi), as in step 9 of module M00004.
3. D-Fructose 6-phosphate <=> D-Fructose 1,6-bisphosphate. ATP + D-Fructose 6-phosphate <=> ADP + D-Fructose 1,6-bisphosphate (R00756, EC 2.7.1.11). Catalysed by ATP-dependent phosphofructokinase / diphosphate-dependent phosphofructokinase: pfkA2_1 (KPP03845_101452), pfp (KPP03845_102367), pfkA2_2 (KPP03845_105155).
4. D-Fructose 1,6-bisphosphate <=> Glycerone phosphate + D-Glyceraldehyde 3-phosphate (R01068, EC 4.1.2.13). Catalysed by fructose-bisphosphate aldolase, class II: kbaY (KPP03845_101115), fba (KPP03845_103684).
5. Glycerone phosphate <=> D-Glyceraldehyde 3-phosphate. D-Glyceraldehyde 3-phosphate <=> Glycerone phosphate (R01015, EC 5.3.1.1). Catalysed by triosephosphate isomerase (TIM): tpiA (KPP03845_102154).
6. D-Glyceraldehyde 3-phosphate <=> 3-Phospho-D-glyceroyl phosphate. D-Glyceraldehyde 3-phosphate + Orthophosphate + NAD+ <=> 3-Phospho-D-glyceroyl phosphate + NADH + H+ (R01061, EC 1.2.1.12). Catalysed by glyceraldehyde 3-phosphate dehydrogenase (phosphorylating): gap2_1 (KPP03845_101357), gap2_2 (KPP03845_102156), gap2_3 (KPP03845_107135).
7. 3-Phospho-D-glyceroyl phosphate <=> 3-Phospho-D-glycerate. ATP + 3-Phospho-D-glycerate <=> ADP + 3-Phospho-D-glyceroyl phosphate (R01512, EC 2.7.2.3). Catalysed by phosphoglycerate kinase: pgk (KPP03845_102155).
8. 3-Phospho-D-glycerate <=> 2-Phospho-D-glycerate. 2-Phospho-D-glycerate <=> 3-Phospho-D-glycerate (R01518, EC 5.4.2.11). Catalysed by 2,3-bisphosphoglycerate-dependent phosphoglycerate mutase: gpmA (KPP03845_104153).
9. 2-Phospho-D-glycerate <=> Phosphoenolpyruvate. 2-Phospho-D-glycerate <=> Phosphoenolpyruvate + H2O (R00658, EC 4.2.1.11). Catalysed by enolase 1/2/3: eno (KPP03845_103196).
10. Phosphoenolpyruvate <=> Pyruvate. ATP + Pyruvate <=> ADP + Phosphoenolpyruvate (R00200, EC 2.7.1.40). Catalysed by pyruvate kinase: pyk_1 (KPP03845_102216), pyk_2 (KPP03845_105152).

Heme biosynthesis, plants and bacteria, glutamate => heme (module M00121, complete in this genome)
1. L-Glutamate <=> L-Glutamyl-tRNA(Glu). tRNA(Glu) + L-Glutamate + ATP <=> L-Glutamyl-tRNA(Glu) + Diphosphate + AMP (R05578, EC 6.1.1.17). Catalysed by glutamyl-tRNA synthetase: gltX (KPP03845_105287).
2. L-Glutamyl-tRNA(Glu) <=> (S)-4-Amino-5-oxopentanoate. L-Glutamyl-tRNA(Glu) + NADPH + H+ <=> (S)-4-Amino-5-oxopentanoate + tRNA(Glu) + NADP+ (R04109, EC 1.2.1.70). Catalysed by glutamyl-tRNA reductase: hemA (KPP03845_103443).
3. (S)-4-Amino-5-oxopentanoate <=> 5-Aminolevulinate. 5-Aminolevulinate <=> (S)-4-Amino-5-oxopentanoate (R02272, EC 5.4.3.8). Catalysed by glutamate-1-semialdehyde 2,1-aminomutase: hemL (KPP03845_104349).
4. 5-Aminolevulinate <=> Porphobilinogen. 2 5-Aminolevulinate <=> Porphobilinogen + 2 H2O (R00036, EC 4.2.1.24). Catalysed by porphobilinogen synthase: hemB (KPP03845_103440).
5. Porphobilinogen <=> Hydroxymethylbilane. 4 Porphobilinogen + H2O <=> Hydroxymethylbilane + 4 Ammonia (R00084, EC 2.5.1.61). Catalysed by hydroxymethylbilane synthase: hemC_1 (KPP03845_103442), hemC_2 (KPP03845_107271).
6. Hydroxymethylbilane <=> Uroporphyrinogen III. Hydroxymethylbilane <=> Uroporphyrinogen III + H2O (R03165, EC 4.2.1.75). Catalysed by uroporphyrinogen-III synthase: KPP03845_103081; uroporphyrinogen III methyltransferase / synthase: nasF (KPP03845_103441).
7. Uroporphyrinogen III <=> Coproporphyrinogen III. Uroporphyrinogen III <=> Coproporphyrinogen III + 4 CO2 (R03197, EC 4.1.1.37). Catalysed by uroporphyrinogen decarboxylase: hemE (KPP03845_105690).
8. Coproporphyrinogen III <=> Protoporphyrinogen IX. Coproporphyrinogen III + 2 S-Adenosyl-L-methionine <=> Protoporphyrinogen IX + 2 CO2 + 2 L-Methionine + 2 5'-Deoxyadenosine (R06895, EC 1.3.98.3). Catalysed by oxygen-independent coproporphyrinogen III oxidase: hemN_2 (KPP03845_106511).
9. Protoporphyrinogen IX <=> Protoporphyrin. Protoporphyrinogen IX + 3 Oxygen <=> Protoporphyrin + 3 Hydrogen peroxide (R03222, EC 1.3.3.4). Catalysed by protoporphyrinogen/coproporphyrinogen III oxidase: hemY_1 (KPP03845_104943), hemY_2 (KPP03845_105694). Alternatively: Protoporphyrinogen IX + 3 Quinone <=> Protoporphyrin + 3 Hydroquinone (R09489, EC 1.3.5.3). Catalysed by menaquinone-dependent protoporphyrinogen oxidase: KPP03845_101103.
10. Protoporphyrin <=> Heme. Protoporphyrin + Fe2+ <=> Heme + 2 H+ (R00310, EC 4.98.1.1). Catalysed by protoporphyrin/coproporphyrin ferrochelatase: hemH (KPP03845_105584).

Histidine biosynthesis, PRPP => histidine (module M00026, complete in this genome)
1. 5-Phospho-alpha-D-ribose 1-diphosphate <=> 1-(5-Phospho-D-ribosyl)-ATP. 1-(5-Phospho-D-ribosyl)-ATP + Diphosphate <=> ATP + 5-Phospho-alpha-D-ribose 1-diphosphate (R01071, EC 2.4.2.17). Catalysed by ATP phosphoribosyltransferase: hisG (KPP03845_101640).
2. 1-(5-Phospho-D-ribosyl)-ATP <=> Phosphoribosyl-AMP. 1-(5-Phospho-D-ribosyl)-ATP + H2O <=> Phosphoribosyl-AMP + Diphosphate (R04035, EC 3.6.1.31). Catalysed by phosphoribosyl-ATP pyrophosphohydrolase: hisE (KPP03845_101641).
3. Phosphoribosyl-AMP <=> 5-(5-Phospho-D-ribosylaminoformimino)-1-(5-phosphoribosyl)-imidazole-4-carboxamide. Phosphoribosyl-AMP + H2O <=> 5-(5-Phospho-D-ribosylaminoformimino)-1-(5-phosphoribosyl)-imidazole-4-carboxamide (R04037, EC 3.5.4.19). Catalysed by phosphoribosyl-AMP cyclohydrolase: hisI (KPP03845_102278).
4. 5-(5-Phospho-D-ribosylaminoformimino)-1-(5-phosphoribosyl)-imidazole-4-carboxamide <=> N-(5'-Phospho-D-1'-ribulosylformimino)-5-amino-1-(5''-phospho-D-ribosyl)-4-imidazolecarboxamide (R04640, EC 5.3.1.16). Catalysed by phosphoribosyl isomerase A: priA_2 (KPP03845_102283).
5. N-(5'-Phospho-D-1'-ribulosylformimino)-5-amino-1-(5''-phospho-D-ribosyl)-4-imidazolecarboxamide <=> D-erythro-1-(Imidazol-4-yl)glycerol 3-phosphate. N-(5'-Phospho-D-1'-ribulosylformimino)-5-amino-1-(5''-phospho-D-ribosyl)-4-imidazolecarboxamide + L-Glutamine <=> D-erythro-1-(Imidazol-4-yl)glycerol 3-phosphate + 1-(5'-Phosphoribosyl)-5-amino-4-imidazolecarboxamide + L-Glutamate (R04558, EC 4.3.2.10). Catalysed by imidazole glycerol-phosphate synthase subunit HisF: hisF (KPP03845_102281); imidazole glycerol-phosphate synthase subunit HisH: hisH (KPP03845_102284).
6. D-erythro-1-(Imidazol-4-yl)glycerol 3-phosphate <=> 3-(Imidazol-4-yl)-2-oxopropyl phosphate. D-erythro-1-(Imidazol-4-yl)glycerol 3-phosphate <=> 3-(Imidazol-4-yl)-2-oxopropyl phosphate + H2O (R03457, EC 4.2.1.19). Catalysed by imidazoleglycerol-phosphate dehydratase: hisB (KPP03845_102286).
7. 3-(Imidazol-4-yl)-2-oxopropyl phosphate <=> L-Histidinol phosphate. L-Histidinol phosphate + 2-Oxoglutarate <=> 3-(Imidazol-4-yl)-2-oxopropyl phosphate + L-Glutamate (R03243, EC 2.6.1.9). Catalysed by histidinol-phosphate aminotransferase: KPP03845_102102, hisC (KPP03845_102287), pat_3 (KPP03845_103918).
8. L-Histidinol phosphate <=> L-Histidinol. L-Histidinol phosphate + H2O <=> L-Histidinol + Orthophosphate (R03013, EC 3.1.3.15). Catalysed by histidinol-phosphatase: hisN (KPP03845_104981).
9. L-Histidinol <=> L-Histidinal. L-Histidinol + NAD+ <=> L-Histidinal + NADH + H+ (R03012, EC 1.1.1.23). Catalysed by histidinol dehydrogenase: hisD (KPP03845_102288).
10. L-Histidinal <=> L-Histidine. L-Histidinal + H2O + NAD+ <=> L-Histidine + NADH + H+ (R01163, EC 1.1.1.23). Catalysed by histidinol dehydrogenase: hisD.

Lysine biosynthesis, succinyl-DAP pathway, aspartate => lysine (module M00016, complete in this genome)
1. L-Aspartate <=> 4-Phospho-L-aspartate. ATP + L-Aspartate <=> ADP + 4-Phospho-L-aspartate (R00480, EC 2.7.2.4). Catalysed by aspartate kinase: ask (KPP03845_103657).
2. 4-Phospho-L-aspartate <=> L-Aspartate 4-semialdehyde. L-Aspartate 4-semialdehyde + Orthophosphate + NADP+ <=> 4-Phospho-L-aspartate + NADPH + H+ (R02291, EC 1.2.1.11). Catalysed by aspartate-semialdehyde dehydrogenase: asd_1 (KPP03845_102814), asd_2 (KPP03845_103656).
3. L-Aspartate 4-semialdehyde <=> (2S,4S)-4-Hydroxy-2,3,4,5-tetrahydrodipicolinate. L-Aspartate 4-semialdehyde + Pyruvate <=> (2S,4S)-4-Hydroxy-2,3,4,5-tetrahydrodipicolinate + H2O (R10147, EC 4.3.3.7). Catalysed by 4-hydroxy-tetrahydrodipicolinate synthase: dapA_1 (KPP03845_105437), dapA_2 (KPP03845_106689).
4. (2S,4S)-4-Hydroxy-2,3,4,5-tetrahydrodipicolinate <=> 2,3,4,5-Tetrahydrodipicolinate. 2,3,4,5-Tetrahydrodipicolinate + NAD+ + H2O <=> (2S,4S)-4-Hydroxy-2,3,4,5-tetrahydrodipicolinate + NADH + H+ (R04198, EC 1.17.1.8). Catalysed by 4-hydroxy-tetrahydrodipicolinate reductase: dapB (KPP03845_105432). Alternatively: 2,3,4,5-Tetrahydrodipicolinate + NADP+ + H2O <=> (2S,4S)-4-Hydroxy-2,3,4,5-tetrahydrodipicolinate + NADPH + H+ (R04199, EC 1.17.1.8). Catalysed by 4-hydroxy-tetrahydrodipicolinate reductase: dapB.
5. 2,3,4,5-Tetrahydrodipicolinate <=> N-Succinyl-2-L-amino-6-oxoheptanedioate. Succinyl-CoA + 2,3,4,5-Tetrahydrodipicolinate + H2O <=> CoA + N-Succinyl-2-L-amino-6-oxoheptanedioate (R04365, EC 2.3.1.117). Catalysed by 2,3,4,5-tetrahydropyridine-2,6-dicarboxylate N-succinyltransferase: dapD (KPP03845_102123).
6. N-Succinyl-2-L-amino-6-oxoheptanedioate <=> N-Succinyl-LL-2,6-diaminoheptanedioate. N-Succinyl-LL-2,6-diaminoheptanedioate + 2-Oxoglutarate <=> N-Succinyl-2-L-amino-6-oxoheptanedioate + L-Glutamate (R04475, EC 2.6.1.17). Catalysed by acetylornithine/N-succinyldiaminopimelate aminotransferase: argD_1 (KPP03845_101820), argD_2 (KPP03845_103627); N-succinyldiaminopimelate aminotransferase: dapC_1 (KPP03845_101546), dapC_2 (KPP03845_103690).
